One subsystem of 283165.4 (emmamglass/PATHGENN), a genome-scale metabolic model of Bartonella quintana str. Toulouse: 9 reactions and 6 genes.
The model file names no subsystems; reactions are grouped by the subsystem or pathway that their identifiers have in BiGG, VMH, KEGG or MetaCyc, so a group may be only a fragment of its pathway.
Identifiers like bqu:BQ03520 are KEGG genes, often of other species, which seem to stand in for this genome's matching genes.

1. 3,4-Dihydroxy-2-butanone 4-phosphate synthase, EC 4.1.99.12
   D-Ribulose5-phosphate => 3-4-dihydroxy-2-butanone4-phosphate + Formate + H+  (cytosol)
   Genes: bqu:BQ03520

2. 5-amino-6-(D-ribitylamino)uracil butanedionetransferase, EC 2.5.1.78
   4--1-D-Ribitylamino-5-aminouracil + 3-4-dihydroxy-2-butanone4-phosphate => 6-7-Dimethyl-8--1-D-ribityllumazine + 2 H2O + Phosphate + H+  (cytosol)
   Genes: bqu:BQ05430

3. 6,7-Dimethyl-8-(1-D-ribityl)lumazine:6,7-dimethyl-8-(1-D-ribityl), EC 2.5.1.9
   H+ + 2 6-7-Dimethyl-8--1-D-ribityllumazine => Riboflavin + 4--1-D-Ribitylamino-5-aminouracil  (cytosol)
   Genes: bqu:BQ05420

4. ATP:riboflavin 5'-phosphotransferase, EC 2.7.1.26
   Riboflavin + ATP <=> FMN + ADP  (cytosol)
   Genes: bqr:RM11_0971 or sbr:SY1_23010

5. ATP:FMN adenylyltransferase, EC 2.7.7.2
   ATP + FMN => FAD + PPi  (cytosol)
   Genes: bqr:RM11_0971 or sbr:SY1_23010

6. GTP 7,8-8,9-dihydrolase (diphosphate-forming), EC 3.5.4.25
   3 H2O + GTP => 2,5-Diamino-6-(5'-phosphoribosylamino)-4-pyrimidineone + PPi + Formate + 3 H+  (cytosol)
   Genes: bqu:BQ03520

7. 2,5-Diamino-6-hydroxy-4-(5-phosphoribosylamino)-pyrimidine 2-aminohydrolase, EC 3.5.4.26
   H2O + H+ + 2,5-Diamino-6-(5'-phosphoribosylamino)-4-pyrimidineone => 5-Amino-6--5-phosphoribosylaminouracil + NH3  (cytosol)
   Genes: bqu:BQ05410

8. 5-Amino-6-(5-Phosphoribitylamino)Uracil:Nadp+ 1'-Oxidoreductase, EC 1.1.1.193
   5-Amino-6--5-phosphoribitylaminouracil + NADP <=> NADPH + H+ + 5-Amino-6--5-phosphoribosylaminouracil  (cytosol)
   Genes: bqu:BQ05410

9. pyrimidine phosphatase, EC 3.1.3.-, 3.1.3.104
   H2O + 5-Amino-6--5-phosphoribitylaminouracil => Phosphate + 4--1-D-Ribitylamino-5-aminouracil  (cytosol)

Genes: bqr:RM11_0971, sbr:SY1_23010, bqu:BQ03520, bqu:BQ05430, bqu:BQ05410, bqu:BQ05420

Subsystem: Riboflavin metabolism